Esicyc (sthiele/pyasp): purine nucleobases degradation I (anaerobic)
Organism: an organism or community that the file does not name
3 reactions.
The model file names no subsystems; reactions are grouped by the subsystem or pathway that their identifiers have in BiGG, VMH, KEGG or MetaCyc, so a group may be only a fragment of its pathway.

1. 10-Formyltetrahydrofolate amidohydrolase
   H2O: H2O + 10-formyl-tetrahydrofolate: C20H23N7O7 <-> 3 H+: H + tetrahydrofolate: C19H21N7O6 + formate: CHO2  (CCO-CYTOSOL)

2. xanthine:NAD+ oxidoreductase
   xanthine: C5H4N4O2 + NAD+: C21H26N7O14P2 + H2O: H2O <-> urate: C5H4N4O3 + NADH: C21H27N7O14P2 + H+: H  (CCO-CYTOSOL)

3. Guanine aminohydrolase
   H2O: H2O + guanine: C5H5N5O <-> ammonia: H3N + xanthine: C5H4N4O2  (CCO-CYTOSOL)